Path2Models BMID000000142252: Arginine and proline metabolism
Organism: Stenotrophomonas maltophilia D457
40 reactions and 28 genes.
The model assigns no subsystems; reactions are grouped by the KEGG pathway of their KEGG reaction, so a group may be only a fragment of its pathway. Arrows are two-way because the pipeline did not curate directions.

1. 2-(Nomega-L-arginino)succinate arginine-lyase (fumarate-forming) (MNXR782_i), EC 4.3.2.1
   L-argininium(1+) + fumarate(2-) <=> (N(omega)-L-arginino)succinate(1-)  (intracellular)
   Genes: SMD_2868
   KEGG R01086

2. L-Citrulline:L-aspartate ligase (AMP-forming) (MNXR783_i), EC 6.3.4.5
   H(+) + diphosphate(3-) + AMP + (N(omega)-L-arginino)succinate(1-) <=> L-citrulline zwitterion + ATP + L-aspartate(1-)  (intracellular)
   Genes: SMD_2873
   KEGG R01954

3. N-acetyl-L-citrulline amidohydrolase (MNXR8886_i), EC 3.5.1.16, 3.5.1.-
   H2O + N-acetyl-L-citrullinate <=> L-citrulline zwitterion + acetate  (intracellular)
   Genes: SMD_2872
   KEGG R09107

4. N2-Acetyl-L-ornithine amidohydrolase (MNXR437_i), EC 3.5.1.14, 3.5.1.16
   H2O + N(2)-acetyl-L-ornithine zwitterion <=> L-ornithinium(1+) + acetate  (intracellular)
   Genes: SMD_2872
   KEGG R00669

5. L-Arginine amidinohydrolase (MNXR780_i), EC 3.5.3.1
   H2O + L-argininium(1+) <=> L-ornithinium(1+) + urea  (intracellular)
   Genes: SMD_0276
   KEGG R00551

6. N2-Acetyl-L-ornithine:L-glutamate N-acetyltransferase (MNXR33559_i), EC 2.3.1.35
   L-ornithinium(1+) + N-acetyl-L-glutamate(2-) <=> N(2)-acetyl-L-ornithine zwitterion + L-glutamate  (intracellular)
   Genes: SMD_2872
   KEGG R02282

7. N2-Acetyl-L-ornithine:2-oxoglutarate aminotransferase (MNXR30610_i), EC 2.6.1.11
   2-oxoglutarate + N(2)-acetyl-L-ornithine zwitterion <=> 2-acetamido-5-oxopentanoate + L-glutamate  (intracellular)
   Genes: SMD_3477
   KEGG R02283

8. N-acetyl-L-glutamate-5-semialdehyde:NADP+ 5-oxidoreductase (phosphrylating) (MNXR571_i), EC 1.2.1.38
   H(+) + N-acetyl-L-gamma-glutamyl phosphate(3-) + NADPH <=> 2-acetamido-5-oxopentanoate + NADP(+) + phosphate  (intracellular)
   Genes: SMD_2869
   KEGG R03443

9. (S)-1-pyrroline-5-carboxylate:NADP+ oxidoreductase (MNXR32829_i), EC 1.5.1.12
   2 H2O + (S)-1-pyrroline-5-carboxylate + NADP(+) <=> H(+) + NADPH + L-glutamate  (intracellular)
   Genes: SMD_0356
   KEGG R00708

10. L-glutamate:NAD+ oxidoreductase (deaminating) (MNXR32818_i), EC 1.4.1.2, 1.4.1.3, 1.4.1.4
   H2O + NAD(+) + L-glutamate <=> H(+) + NADH(2-) + NH4(+) + 2-oxoglutarate  (intracellular)
   Genes: SMD_2745 or SMD_0063 or SMD_0064
   KEGG R00243

11. L-Glutamate:NADP+ oxidoreductase (deaminating) (MNXR33333_i), EC 1.4.1.13, 1.4.1.2, 1.4.1.3, 1.4.1.4
   H2O + NADP(+) + L-glutamate <=> H(+) + NH4(+) + 2-oxoglutarate + NADPH  (intracellular)
   Genes: SMD_0063 or SMD_0064 or SMD_2745
   KEGG R00248

12. L-Glutamate:ammonia ligase (ADP-forming) (MNXR32767_i), EC 6.3.1.2
   H(+) + L-glutamine zwitterion + ADP + phosphate <=> NH4(+) + ATP + L-glutamate  (intracellular)
   Genes: SMD_0103 or SMD_1410
   KEGG R00253

13. (S)-1-pyrroline-5-carboxylate:NAD+ oxidoreductase (MNXR32068_i), EC 1.5.1.-, 1.5.1.12
   2 H2O + (S)-1-pyrroline-5-carboxylate + NAD(+) <=> H(+) + NADH(2-) + L-glutamate  (intracellular)
   Genes: SMD_0356
   KEGG R00707

14. L-Glutamate 5-semialdehyde:NAD+ oxidoreductase (MNXR32297_i), EC 1.5.1.12
   H2O + L-glutamic 5-semialdehyde zwitterion + NAD(+) <=> 2 H(+) + NADH(2-) + L-glutamate  (intracellular)
   Genes: SMD_0356
   KEGG R00245

15. ATP:L-glutamate 5-phosphotransferase (MNXR32778_i), EC 2.7.2.11
   ATP + L-glutamate <=> L-gamma-glutamyl phosphate(2-) + ADP  (intracellular)
   Genes: SMD_2866
   KEGG R00239

16. L-glutamate-5-semialdehyde:NADP+ 5-oxidoreductase (phosphorylating) (MNXR2454_i), EC 1.2.1.41
   H(+) + L-gamma-glutamyl phosphate(2-) + NADPH <=> L-glutamic 5-semialdehyde zwitterion + NADP(+) + phosphate  (intracellular)
   Genes: SMD_2865
   KEGG R03313

17. L-Proline:NADP+ 5-oxidoreductase (MNXR55820_i), EC 1.5.1.2
   2 H(+) + (S)-1-pyrroline-5-carboxylate + NADPH <=> L-proline + NADP(+)  (intracellular)
   Genes: SMD_1011 or SMD_0356
   KEGG R01251

18. trans-4-Hydroxy-L-proline:NADP+ 5-oxidoreductase (MNXR3012_i), EC 1.5.1.12, 1.5.1.2
   H(+) + H(+) + NADPH + 1-pyrroline-3-hydroxy-5-carboxylate <=> NADP(+) + trans-4-hydroxy-L-proline zwitterion  (intracellular)
   Genes: SMD_1011
   KEGG R03293

19. trans-4-Hydroxy-L-proline:NAD+ 5-oxidoreductase (MNXR3011_i), EC 1.5.1.12, 1.5.1.2
   H(+) + H(+) + NADH(2-) + 1-pyrroline-3-hydroxy-5-carboxylate <=> NAD(+) + trans-4-hydroxy-L-proline zwitterion  (intracellular)
   Genes: SMD_1011
   KEGG R03291

20. trans-4-Hydroxy-L-proline:(acceptor) oxidoreductase (MNXR59472_i), EC 1.5.-.-, 1.5.1.12, 1.5.99.8
   H(+) + FADH2 + 1-pyrroline-3-hydroxy-5-carboxylate <=> trans-4-hydroxy-L-proline zwitterion + FAD  (intracellular)
   Genes: SMD_1011
   KEGG R03295

21. L-Proline:NAD+ 5-oxidoreductase (MNXR4062_i), EC 1.5.1.2, 1.5.99.8
   H(+) + H(+) + NADH(2-) + (S)-1-pyrroline-5-carboxylate <=> L-proline + NAD(+)  (intracellular)
   Genes: SMD_1011 or SMD_0356
   KEGG R01248

22. L-1-Pyrroline-3-hydroxy-5-carboxylate:NAD+ oxidoreductase (MNXR26532_i), EC 1.5.1.-, 1.5.1.12
   2 H2O + NAD(+) + 1-pyrroline-3-hydroxy-5-carboxylate <=> H(+) + NADH(2-) + 4-hydroxy-L-glutamate(1-)  (intracellular)
   Genes: SMD_0356
   KEGG R04444

23. L-1-Pyrroline-3-hydroxy-5-carboxylate:NADP+ oxidoreductase (MNXR26535_i), EC 1.5.1.12
   2 H2O + NADP(+) + 1-pyrroline-3-hydroxy-5-carboxylate <=> H(+) + 4-hydroxy-L-glutamate(1-) + NADPH  (intracellular)
   Genes: SMD_0356
   KEGG R04445

24. L-erythro-4-Hydroxyglutamate:NAD+ oxidoreductase (MNXR54919_i), EC 1.5.1.12, 1.5.99.8
   H2O + L-4-hydroxyglutamate semialdehyde + NAD(+) <=> 2 H(+) + NADH(2-) + 4-hydroxy-L-glutamate(1-)  (intracellular)
   Genes: SMD_0356
   KEGG R05051

25. 4-aminobutanal:NAD+ 1-oxidoreductase (MNXR337_i), EC 1.2.1.-, 1.2.1.19, 1.2.1.3
   H2O + 4-ammoniobutanal + NAD(+) <=> 2 H(+) + NADH(2-) + 4-aminobutanoate  (intracellular)
   Genes: SMD_1919
   KEGG R02549

26. 4-Aminobutyraldehyde:NAD+ oxidoreductase (MNXR14923_i), EC 1.2.1.3
   H2O + 4-ammoniobutanal + NADP(+) <=> 2 H(+) + 4-aminobutanoate + NADPH  (intracellular)
   Genes: SMD_1919
   KEGG R01986

27. N4-Acetylaminobutanal:NAD+ oxidoreductase (MNXR3689_i), EC 1.2.1.3
   2 H(+) + NADH(2-) + 4-acetamidobutanoate <=> 4-acetamidobutanal + H2O + NAD(+)  (intracellular)
   Genes: SMD_1919
   KEGG R05050

28. L-proline:(acceptor) oxidoreductase (MNXR56693_i), EC 1.5.99.8
   H(+) + AH2 + (S)-1-pyrroline-5-carboxylate <=> L-proline + an oxidized electron acceptor  (intracellular)
   Genes: SMD_0356 or SMD_1011
   KEGG R01253

29. R00135 (MNXR59113_i), EC 3.4.11.5
   H2O + a peptide <=> L-proline + a peptide  (intracellular)
   Genes: SMD_0722
   KEGG R00135

30. L-Glutamine amidohydrolase (MNXR32746_i), EC 1.4.1.13, 1.4.7.1, 3.5.1.2, 3.5.1.38, 4.3.3.6, 6.3.5.4, 6.3.5.5
   H2O + L-glutamine zwitterion <=> NH4(+) + L-glutamate  (intracellular)
   Genes: SMD_0103 or SMD_1410
   KEGG R00256

31. 4-Guanidinobutanamide amidohydrolase (MNXR55041_i), EC 3.5.1.4
   H2O + 4-guanidiniumylbutanamide(1+) <=> 4-guanidinobutanoic acid zwitterion + NH4(+)  (intracellular)
   Genes: SMD_0815
   KEGG R03180

32. N-Carbamoylputrescine amidohydrolase (MNXR6619_i), EC 3.5.1.53
   2 H(+) + N-carbamoylputrescinium(1+) + H2O <=> putrescine + CO(2) + NH4(+)  (intracellular)
   Genes: SMD_1834
   KEGG R01152

33. S-adenosyl-L-methionine carboxy-lyase [(5-deoxy-5-adenosyl)(3-aminopropyl)methylsulfonium-forming] (MNXR484_i), EC 4.1.1.50
   H(+) + S-adenosyl-L-methionine <=> CO(2) + S-adenosylmethioninaminium  (intracellular)
   Genes: SMD_3899
   KEGG R00178

34. S-adenosylmethioninamine:putrescine 3-aminopropyltransferase (MNXR4892_i), EC 2.5.1.16
   H(+) + spermidine(3+) + 5'-S-methyl-5'-thioadenosine <=> putrescine + S-adenosylmethioninaminium  (intracellular)
   Genes: SMD_3952
   KEGG R01920

35. S-adenosylmethioninamine:spermidine 3-aminopropyltransferase (MNXR4895_i), EC 2.5.1.16, 2.5.1.22
   H(+) + 5'-S-methyl-5'-thioadenosine + spermine(4+) <=> spermidine(3+) + S-adenosylmethioninaminium  (intracellular)
   Genes: SMD_3952
   KEGG R02869

36. L-arginine carboxy-lyase (agmatine-forming) (MNXR778_i), EC 4.1.1.19
   H(+) + L-argininium(1+) <=> CO(2) + agmatinium(2+)  (intracellular)
   Genes: SMD_2577 or SMD_3951
   KEGG R00566

37. R07415 (MNXR2613_i), EC 1.4.3.-
   gamma-L-glutamylputrescinium(1+) + H2O + dioxygen <=> gamma-glutamyl-gamma-aminobutyraldehyde + NH4(+) + hydrogen peroxide  (intracellular)
   Genes: SMD_1408
   KEGG R07415

38. Creatinine iminohydrolase (MNXR5481_i), EC 3.5.4.1, 3.5.4.21
   H(+) + creatinine + H2O <=> NH4(+) + N-methylhydantoin  (intracellular)
   Genes: SMD_3652
   KEGG R02922

39. ATP:N-acetyl-L-glutamate 5-phosphotransferase (MNXR382_i), EC 2.7.2.8
   ATP + N-acetyl-L-glutamate(2-) <=> N-acetyl-L-gamma-glutamyl phosphate(3-) + ADP  (intracellular)
   Genes: SMD_2871
   KEGG R02649

40. D-4-Hydroxy-2-oxoglutarate glyoxylate-lyase (MNXR56317_i), EC 4.1.1.3, 4.1.2.14, 4.1.3.16
   pyruvate + glyoxylate <=> D-4-hydroxy-2-oxoglutarate  (intracellular)
   Genes: SMD_0026 or SMD_1725
   KEGG R00471